SRR9220717.asm1 (Gibbons-Lab/2021_microbiome_course_data): Inorganic Ion Transport and Metabolism
Organism: an organism or community that the file does not name
105 reactions and 116 genes.
The model file names no subsystems; reactions are grouped by the subsystem or pathway that their identifiers have in BiGG, VMH, KEGG or MetaCyc, so a group may be only a fragment of its pathway.

1. Arsenate reductase, EC 1.20.4.1
   Arsenate + 2 Reduced glutathione + 2 H+ -> Arsenite + Oxidized glutathione + H2O  (cytosol)
   Genes: k141_102_13 or (k141_142_22 and k141_48_26)

2. Calcium (Ca+2) transport out via proton antiport (periplasm)
   Calcium [cytosol] + H+ [periplasm] -> Calcium [periplasm] + H+ [cytosol]
   Genes: k141_54_18

3. Calcium / sodium antiporter (1:1)
   Calcium [cytosol] + Sodium [periplasm] <-> Calcium [periplasm] + Sodium [cytosol]
   Genes: k141_195_179

4. Coprogen(Fe(III)) reductase
   2 Coprogen + Reduced FMN -> 2 Coprogen unloaded (no Fe(III)) + 2 Fe2+ + FMN C17H19N4O9P + 2 H+  (cytosol)

5. Coprogen unloaded secretion
   Coprogen unloaded (no Fe(III)) [cytosol] + H+ [periplasm] -> Coprogen unloaded (no Fe(III)) [periplasm] + H+ [cytosol]

6. Coprogen unloaded secretion (extracellular)
   Coprogen unloaded (no Fe(III)) [periplasm] + H+ [periplasm] -> Coprogen unloaded (no Fe(III)) [extracellular space] + H+ [cytosol]

7. Iron (Fe+2) transport out via proton antiport (periplasm)
   Fe2+ [cytosol] + H+ [periplasm] -> Fe2+ [periplasm] + H+ [cytosol]
   Genes: k141_172_81

8. Iron (II) transport via ABC system (periplasm)
   ATP [cytosol] + Fe2+ [periplasm] + H2O [cytosol] -> ADP [cytosol] + Fe2+ [cytosol] + H+ [cytosol] + Phosphate [cytosol]
   Genes: k141_48_148 or (k141_54_86 and k141_54_87 and k141_54_88 and k141_54_89)

9. Iron (II) transport in via proton symport (periplasm)
   Fe2+ [periplasm] + H+ [periplasm] -> Fe2+ [cytosol] + H+ [cytosol]
   Genes: k141_136_6

10. Iron (+2) transport in via permease (no H+)
   Fe2+ [periplasm] -> Fe2+ [cytosol]
   Genes: k141_195_35

11. Ferroxidase, EC 1.16.3.1
   4 Fe2+ + 4 H+ + O2 -> 4 Iron (Fe3+) + 2 H2O  (periplasm)
   Genes: k141_156_45 or k141_193_147

12. Iron (III) transport via ABC system (periplasm to cytoplasm), EC 3.6.3.30
   ATP [cytosol] + Iron (Fe3+) [periplasm] + H2O [cytosol] -> ADP [cytosol] + Iron (Fe3+) [cytosol] + H+ [cytosol] + Phosphate [cytosol]
   Genes: k141_215_145 or (k141_102_78 and k141_193_18) or (k141_102_78 and k141_193_95) or (k141_215_145 and k141_30_131)

13. Cuprous Oxidase (Cu+1), EC 1.16.3
   4 Cu+ + 4 H+ + O2 -> 4 Copper + 2 H2O  (periplasm)
   Genes: k141_193_147

14. Copper transport in via permease (no H+)
   Copper [periplasm] -> Copper [cytosol]
   Genes: k141_195_35

15. Copper (Cu+2) ABC transporter (periplasm), EC 3.6.3.4
   ATP [cytosol] + Copper [cytosol] + H2O [cytosol] -> ADP [cytosol] + Copper [periplasm] + H+ [cytosol] + Phosphate [cytosol]
   Genes: k141_190_11 or k141_48_85

16. Cyanide sulfurtransferase (periplasmic), EC 2.8.1.1
   Hydrogen cyanide + Thiosulfate -> H+ + Sulfite + Thiocyanate  (periplasm)
   Genes: k141_215_146 or k141_30_58

17. 23dhbsz3  Fe III import
   2-3-dihydroxybenzoylserine trimer-Fe-III [extracellular space] + H+ [periplasm] -> 2-3-dihydroxybenzoylserine trimer-Fe-III [periplasm] + H+ [cytosol]
   Genes: (k141_138_88 and k141_195_1 and k141_195_2 and k141_78_7) or (k141_195_1 and k141_195_2 and k141_212_150 and k141_78_7)

18. 23dhbsz3 Fe III transport via ABC system periplasm
   ATP [cytosol] + 2-3-dihydroxybenzoylserine trimer-Fe-III [periplasm] + H2O [cytosol] -> ADP [cytosol] + 2-3-dihydroxybenzoylserine trimer-Fe-III [cytosol] + H+ [cytosol] + Phosphate [cytosol]
   Genes: k141_212_141 and k141_212_143 and k141_212_144 and k141_212_145

19. Fe(III)-(2,3-dihydroxybenzoylserine)3 reductase via NADPH
   2 2-3-dihydroxybenzoylserine trimer-Fe-III + NADPH -> 2 2-3-dihydroxybenzoylserine trimer + 2 Fe2+ + 3 H+ + NADP+  (cytosol)
   Genes: k141_195_59

20. 23DHBS polymer hydrolase
   2-3-dihydroxybenzoylserine trimer + H2O -> 2-3-dihydroxybenzoylserine dimer + 2,3-dihydroxybenzoylserine + H+  (cytosol)
   Genes: k141_212_149

21. 23DHBS polymer hydrolase
   2-3-dihydroxybenzoylserine dimer + H2O -> 2 2,3-dihydroxybenzoylserine + H+  (cytosol)
   Genes: k141_212_149

22. Fe3dhbzs3 Fe III reduction and offloading
   FADH2 + 2 2-3-dihydroxybenzoylserine trimer-Fe-III -> 2 2-3-dihydroxybenzoylserine trimer + FAD + 2 Fe2+ + 4 H+  (cytosol)
   Genes: k141_212_149

23. Fe3dhbzs3 Fe III reduction and offloading
   2 2-3-dihydroxybenzoylserine trimer-Fe-III + Reduced FMN -> 2 2-3-dihydroxybenzoylserine trimer + 2 Fe2+ + FMN C17H19N4O9P + 4 H+  (cytosol)
   Genes: k141_212_149

24. Fe3dhbzs3 Fe III reduction and offloading
   2 2-3-dihydroxybenzoylserine trimer-Fe-III + Reduced riboflavin -> 2 2-3-dihydroxybenzoylserine trimer + 2 Fe2+ + 4 H+ + Riboflavin C17H20N4O6  (cytosol)
   Genes: k141_212_149

25. FMNH2-dependent monooxygenase, EC 1.14.14.5
   Reduced FMN + Isethionic acid + O2 -> FMN C17H19N4O9P + Glycolaldehyde + H2O + H+ + Sulfite  (cytosol)
   Genes: k141_142_125

26. FMNH2-dependent monooxygenase (methanesulfonate), EC 1.14.14.34, 1.14.14.5
   Reduced FMN + Methanesulfonate + O2 -> Formaldehyde + FMN C17H19N4O9P + H2O + H+ + Sulfite  (cytosol)
   Genes: k141_142_125

27. FMNH2-dependent monooxygenase (ethanesulfonate)
   Ethanesulfonate + Reduced FMN + O2 -> Acetaldehyde + FMN C17H19N4O9P + H2O + H+ + Sulfite  (cytosol)
   Genes: k141_142_125

28. FMNH2-dependent monooxygenase (butanesulfonate), EC 1.14.14.5
   Butanesulfonate + Reduced FMN + O2 -> Butanal + FMN C17H19N4O9P + H2O + H+ + Sulfite  (cytosol)
   Genes: k141_142_125

29. FMNH2-dependent monooxygenase (sulfoacetate)
   Reduced FMN + O2 + Sulfoacetate -> FMN C17H19N4O9P + Glyoxylate + H2O + H+ + Sulfite  (cytosol)
   Genes: k141_142_125

30. Ferric-dicitrate reductase via nadph
   2 Fe(III)dicitrate + NADPH -> 4 Citrate + 2 Fe2+ + H+ + NADP+  (cytosol)
   Genes: k141_195_59

31. Iron transport from ferric-dicitrate via ABC system (periplasm)
   ATP [cytosol] + Fe(III)dicitrate [periplasm] + H2O [cytosol] -> ADP [cytosol] + 2 Citrate [cytosol] + Iron (Fe3+) [cytosol] + H+ [cytosol] + Phosphate [cytosol]
   Genes: k141_193_175 or (k141_193_175 and k141_193_176 and k141_193_177) or (k141_48_18 and k141_58_14 and k141_58_15) or (k141_50_10 and k141_50_11 and k141_50_12 and k141_50_13)

32. Ferric 2,3-dihydroxybenzoylserine transport via ABC system (periplasm)
   ATP [cytosol] + Ferric 2,3-dihydroxybenzoylserine [periplasm] + H2O [cytosol] -> ADP [cytosol] + Ferric 2,3-dihydroxybenzoylserine [cytosol] + H+ [cytosol] + Phosphate [cytosol]
   Genes: k141_212_141 and k141_212_143 and k141_212_144 and k141_212_145

33. Release of Fe(III) from ferric 2,3-dihydroxybenzoylserine
   Ferric 2,3-dihydroxybenzoylserine -> 2,3-dihydroxybenzoylserine + Iron (Fe3+)  (cytosol)

34. Ferric-dicitrate transport via ABC system (periplasm)
   ATP [cytosol] + Fe(III)hydroxamate [periplasm] + H2O [cytosol] -> ADP [cytosol] + Fe(III)hydroxamate [cytosol] + H+ [cytosol] + Phosphate [cytosol]
   Genes: k141_193_175 and k141_193_176 and k141_193_177

35. Fe(III)hydroxamate reductase
   FADH2 + 2 Fe(III)hydroxamate -> FAD + 2 Fe2+ + 2 Fe(III)hydoxamate, unloaded + 2 H+  (cytosol)

36. Fe(III)hydroxamate unloaded secretion
   Fe(III)hydoxamate, unloaded [cytosol] + H+ [periplasm] -> Fe(III)hydoxamate, unloaded [periplasm] + H+ [cytosol]

37. Fe(III)hydroxamate unloaded secretion (extracellular)
   Fe(III)hydoxamate, unloaded [periplasm] + H+ [periplasm] -> Fe(III)hydoxamate, unloaded [extracellular space] + H+ [cytosol]

38. Fe-enterobactin transport via ABC system (periplasm), EC 3.6.3.34
   ATP [cytosol] + Fe-enterobactin [periplasm] + H2O [cytosol] -> ADP [cytosol] + Fe-enterobactin [cytosol] + H+ [cytosol] + Phosphate [cytosol]
   Genes: k141_212_141 and k141_212_143 and k141_212_144 and k141_212_145

39. Enterochelin Esterase (Fe containing)
   Fe-enterobactin + 3 H2O -> 3 2,3-dihydroxybenzoylserine + Iron (Fe3+) + 2 H+  (cytosol)
   Genes: k141_212_149

40. Enterochelin Esterase (Fe containing)
   Fe-enterobactin + H2O + H+ -> 2-3-dihydroxybenzoylserine trimer-Fe-III  (cytosol)
   Genes: k141_212_149

41. Fe-enterobactin reduction (Fe(III)-unloading)
   FADH2 + 2 Fe-enterobactin -> 2 Enterochelin + FAD + 2 Fe2+ + 2 H+  (cytosol)
   Genes: k141_212_149

42. Enterochelin Esterase, EC 3.1.1
   Enterochelin + 3 H2O -> 3 2,3-dihydroxybenzoylserine + 2 H+  (cytosol)
   Genes: k141_212_149

43. Enterobactin hydrolase
   Enterochelin + H2O -> 2-3-dihydroxybenzoylserine trimer  (cytosol)
   Genes: k141_212_149

44. Fe-enterobactin reduction (Fe(III)-unloading)
   2 Fe-enterobactin + Reduced FMN -> 2 Enterochelin + 2 Fe2+ + FMN C17H19N4O9P + 2 H+  (cytosol)
   Genes: k141_212_149

45. Fe-enterobactin reduction (Fe(III)-unloading)
   2 Fe-enterobactin + Reduced riboflavin -> 2 Enterochelin + 2 Fe2+ + 2 H+ + Riboflavin C17H20N4O6  (cytosol)
   Genes: k141_212_149

46. Fe-enterobactin reduction via nadph
   2 Fe-enterobactin + NADPH -> 2 Enterochelin + 2 Fe2+ + H+ + NADP+  (cytosol)
   Genes: k141_195_59

47. Enterochelin transport (secretion periplasm)
   Enterochelin [periplasm] + H+ [periplasm] -> Enterochelin [extracellular space] + H+ [cytosol]
   Genes: k141_195_28

48. Ferroxamine transport via ABC system (periplasm)
   ATP [cytosol] + Generic ferrioxamine-Fe-III [periplasm] + H2O [cytosol] -> ADP [cytosol] + Generic ferrioxamine-Fe-III [cytosol] + H+ [cytosol] + Phosphate [cytosol]
   Genes: k141_193_175 or (k141_193_175 and k141_193_176 and k141_193_177) or (k141_48_18 and k141_58_14 and k141_58_15)

49. Ferroxamine reductase
   FADH2 + 2 Generic ferrioxamine-Fe-III -> FAD + 2 Fe2+ + 2 Ferroxamine minus Fe(3) + 2 H+  (cytosol)
   Genes: k141_179_7 or k141_64_11

50. Ferroxamine (minus Fe3) secretion (to periplasm)
   Ferroxamine minus Fe(3) [cytosol] + H+ [periplasm] -> Ferroxamine minus Fe(3) [periplasm] + H+ [cytosol]

51. Ferroxamine (minus Fe3) secretion (to extracellular)
   Ferroxamine minus Fe(3) [periplasm] + H+ [periplasm] -> Ferroxamine minus Fe(3) [extracellular space] + H+ [cytosol]

52. Ferroxamine reductase
   2 Generic ferrioxamine-Fe-III + Reduced FMN -> 2 Fe2+ + 2 Ferroxamine minus Fe(3) + FMN C17H19N4O9P + 2 H+  (cytosol)
   Genes: k141_179_7 or k141_64_11

53. Ferroxamine reductase
   2 Generic ferrioxamine-Fe-III + Reduced riboflavin -> 2 Fe2+ + 2 Ferroxamine minus Fe(3) + 2 H+ + Riboflavin C17H20N4O6  (cytosol)
   Genes: k141_179_7 or k141_64_11

54. Mercury (Hg+2) ABC transporter (periplasm)
   ATP [cytosol] + H2O [cytosol] + Mercury charged 2 [cytosol] -> ADP [cytosol] + H+ [cytosol] + Mercury charged 2 [periplasm] + Phosphate [cytosol]
   Genes: k141_48_85

55. Mercury (Hg+2) transport out via proton antiport (periplasm)
   H+ [periplasm] + Mercury charged 2 [cytosol] -> H+ [cytosol] + Mercury charged 2 [periplasm]
   Genes: k141_172_81

56. Magnesium (+2) transport in via diffusion
   Magnesium [periplasm] -> Magnesium [cytosol]
   Genes: k141_179_33 or k141_30_81

57. Magnesium (Mg+2) ABC transporter (ubtake, periplasm), EC 3.6.3.2
   ATP [cytosol] + H2O [cytosol] + Magnesium [periplasm] -> ADP [cytosol] + H+ [cytosol] + Magnesium [cytosol] + Phosphate [cytosol]
   Genes: k141_36_31 or k141_48_12

58. Molybdate transport via ABC system (periplasm), EC 3.6.3.29
   ATP [cytosol] + H2O [cytosol] + Molybdate [periplasm] -> ADP [cytosol] + H+ [cytosol] + Molybdate [cytosol] + Phosphate [cytosol]
   Genes: k141_40_42 or (k141_40_41 and k141_40_42) or (k141_102_76 and k141_102_77 and k141_102_78) or (k141_40_41 and k141_40_42 and k141_40_43) or (k141_102_75 and k141_102_76 and k141_102_77 and k141_102_78) or (k141_102_76 and k141_102_77 and k141_102_78 and k141_172_84)

59. Nitrious oxide transport (diffusion)
   Nitrous oxide [periplasm] <-> Nitrous oxide [cytosol]
   Genes: none (spontaneous)

60. Sodium proton antiporter (H:NA is 1.5) (periplasm)
   3 H+ [periplasm] + 2 Sodium [cytosol] -> 3 H+ [cytosol] + 2 Sodium [periplasm]
   Genes: k141_54_57

61. Sodium proton antiporter (H:NA is 2) (periplasm)
   2 H+ [periplasm] + Sodium [cytosol] -> 2 H+ [cytosol] + Sodium [periplasm]
   Genes: k141_193_44

62. Sodium transport out via proton antiport (cytoplasm to periplasm)
   H+ [periplasm] + Sodium [cytosol] -> H+ [cytosol] + Sodium [periplasm]
   Genes: k141_190_16 or k141_217_43 or k141_48_201 or k141_54_18 or k141_54_50

63. Ammonia reversible transport (periplasm)
   Ammonium [periplasm] <-> Ammonium [cytosol]
   Genes: k141_190_42 (can also be spontaneous)

64. NO transport (diffusion)
   Nitric oxide [periplasm] <-> Nitric oxide [cytosol]
   Genes: none (spontaneous)

65. O2 transport via diffusion (periplasm)
   O2 [periplasm] <-> O2 [cytosol]
   Genes: none (spontaneous)

66. Phosphate reversible transport via symport (periplasm)
   H+ [periplasm] + Phosphate [periplasm] -> H+ [cytosol] + Phosphate [cytosol]
   Genes: k141_127_59 or k141_48_39

67. Phosphate export via facillated diffusion (periplasm)
   Phosphate [cytosol] -> Phosphate [periplasm]
   Genes: k141_118_9

68. Phosphate transport via ABC system (uptake, periplasm), EC 3.6.3.27
   ATP [cytosol] + H2O [cytosol] + Phosphate [periplasm] -> ADP [cytosol] + H+ [cytosol] + 2 Phosphate [cytosol]
   Genes: (k141_112_56 and k141_112_57 and k141_112_58) or (k141_112_56 and k141_112_57 and k141_112_58 and k141_112_59)

69. Salmochelin S4 Fe III transport via ABC system periplasm
   ATP [cytosol] + H2O [cytosol] + Salmochelin-S4-Fe-III [periplasm] -> ADP [cytosol] + H+ [cytosol] + Phosphate [cytosol] + Salmochelin-S4-Fe-III [cytosol]
   Genes: k141_212_141 and k141_212_143 and k141_212_144 and k141_212_145

70. Salmochelin S4 Fe III reduction Fe III unloading
   Reduced FMN + 2 Salmochelin-S4-Fe-III -> 2 Fe2+ + FMN C17H19N4O9P + 4 H+ + 2 Salmochelin-S4  (cytosol)

71. Salmochelin S4 transport secretion periplasm
   H+ [periplasm] + Salmochelin-S4 [periplasm] -> H+ [cytosol] + Salmochelin-S4 [extracellular space]

72. Selenite transport via diffusion, cytosol
   Selenite [extracellular space] <-> Selenite [cytosol]

73. Selenatenate transport via ABC system (periplasm)
   ATP [cytosol] + H2O [cytosol] + Selenate [periplasm] -> ADP [cytosol] + H+ [cytosol] + Phosphate [cytosol] + Selenate [cytosol]
   Genes: (k141_102_76 and k141_102_78 and k141_172_84) or (k141_142_124 and k141_142_126 and k141_142_127) or (k141_190_124 and k141_190_125 and k141_190_126) or (k141_102_75 and k141_102_76 and k141_102_77 and k141_102_78) or (k141_102_76 and k141_102_77 and k141_102_78 and k141_172_84)

74. Selenate reductase
   Menaquinol 8 + Selenate -> H2O + Menaquinone 8 + Selenite  (cytosol)
   Genes: k141_141_104 or (k141_16_22 and k141_16_23) or (k141_16_22 and k141_16_23 and k141_16_24 and k141_16_25)

75. Selenate transport via proton symport (periplasm)
   2 H+ [periplasm] + Selenate [periplasm] -> 2 H+ [cytosol] + Selenate [cytosol]
   Genes: k141_102_75 and k141_102_76 and k141_102_77 and k141_102_78

76. Selenite ABC transporter (periplasm)
   ATP [cytosol] + H2O [cytosol] + Selenite [periplasm] -> ADP [cytosol] + H+ [cytosol] + Phosphate [cytosol] + Selenite [cytosol]
   Genes: (k141_102_75 and k141_102_76 and k141_102_77 and k141_102_78) or (k141_102_76 and k141_102_77 and k141_102_78 and k141_172_84)

77. Selenite transport via proton symport (periplasm)
   H+ [periplasm] + Selenite [periplasm] -> H+ [cytosol] + Selenite [cytosol]
   Genes: k141_102_75 and k141_102_76 and k141_102_77 and k141_102_78

78. Sulfate transport in via proton symport (periplasm to cytoplasm)
   H+ [periplasm] + Sulfate [periplasm] -> H+ [cytosol] + Sulfate [cytosol]
   Genes: k141_102_86 or k141_54_29

79. Sulfate transport via ABC system (periplasm), EC 3.6.3.25
   ATP [cytosol] + H2O [cytosol] + Sulfate [periplasm] -> ADP [cytosol] + H+ [cytosol] + Phosphate [cytosol] + Sulfate [cytosol]
   Genes: (k141_102_76 and k141_102_77 and k141_102_78) or (k141_40_41 and k141_40_42 and k141_40_43) or (k141_102_75 and k141_102_76 and k141_102_77 and k141_102_78) or (k141_102_76 and k141_102_77 and k141_102_78 and k141_172_84)

80. Thiosulfate transport via ABC system (periplasm), EC 3.6.3.25
   ATP [cytosol] + H2O [cytosol] + Thiosulfate [periplasm] -> ADP [cytosol] + H+ [cytosol] + Phosphate [cytosol] + Thiosulfate [cytosol]
   Genes: (k141_102_76 and k141_102_77 and k141_102_78) or (k141_102_75 and k141_102_76 and k141_102_77 and k141_102_78) or (k141_102_76 and k141_102_77 and k141_102_78 and k141_172_84)

81. Cadmium (Cd+2) ABC transporter (periplasm), EC 3.6.3.3, 3.6.3.46
   ATP [cytosol] + Cadmium [cytosol] + H2O [cytosol] -> ADP [cytosol] + Cadmium [periplasm] + H+ [cytosol] + Phosphate [cytosol]
   Genes: k141_48_85

82. Cadmium (+2) transport in via permease (no H+)
   Cadmium [periplasm] -> Cadmium [cytosol]
   Genes: k141_195_35

83. Cadmium (Cd+2) transport out via proton antiport (periplasm)
   Cadmium [cytosol] + H+ [periplasm] -> Cadmium [periplasm] + H+ [cytosol]
   Genes: k141_172_81 or k141_40_54

84. Chloride transport out via proton antiport (2:1) (periplasm)
   2 Chloride [cytosol] + H+ [periplasm] -> 2 Chloride [periplasm] + H+ [cytosol]
   Genes: k141_16_20 or k141_193_179

85. Chloride ion transport in via diffusion (periplasm)
   Chloride [periplasm] -> Chloride [cytosol]
   Genes: k141_16_20

86. Cobalt (Co+2) ABC transporter (periplasm)
   ATP [cytosol] + Co2+ [cytosol] + H2O [cytosol] -> ADP [cytosol] + Co2+ [periplasm] + H+ [cytosol] + Phosphate [cytosol]
   Genes: k141_48_85 or (k141_141_51 and k141_215_71)

87. Cobalt transport in via permease (no H+)
   Co2+ [periplasm] -> Co2+ [cytosol]
   Genes: k141_179_33 or k141_195_35 or k141_30_81

88. Cobalt (Co+2) transport out via proton antiport (periplasm)
   Co2+ [cytosol] + H+ [periplasm] -> Co2+ [periplasm] + H+ [cytosol]
   Genes: k141_172_81 or k141_40_54

89. Cobalt II transport via ABC system periplasm I
   ATP [cytosol] + Co2+ [periplasm] + H2O [cytosol] -> ADP [cytosol] + Co2+ [cytosol] + H+ [cytosol] + Phosphate [cytosol]
   Genes: k141_138_133 or k141_141_51 or (k141_141_51 and k141_215_71)

90. Potassium ABC transporter (periplasm), EC 3.6.3.10, 3.6.3.12
   ATP [cytosol] + H2O [cytosol] + Potassium [periplasm] -> ADP [cytosol] + H+ [cytosol] + Potassium [cytosol] + Phosphate [cytosol]
   Genes: (k141_212_51 and k141_212_52 and k141_212_53) or (k141_212_51 and k141_212_52 and k141_212_53 and k141_212_54)

91. Potassium transport out via proton antiport (periplasm)
   H+ [periplasm] + Potassium [cytosol] -> H+ [cytosol] + Potassium [periplasm]
   Genes: k141_136_106 or k141_190_16 or k141_193_75 or k141_217_43 or k141_48_201 or k141_54_18 or k141_54_50

92. Potassium transport in via proton symport (periplasm)
   H+ [periplasm] + Potassium [periplasm] -> H+ [cytosol] + Potassium [cytosol]
   Genes: k141_112_82 or k141_156_11 or k141_78_9 or (k141_156_11 and k141_179_2) or (k141_156_11 and k141_30_41) or (k141_156_11 and k141_179_2 and k141_30_41)

93. Manganese (Mn+2) transport out via proton antiport (periplasm)
   H+ [periplasm] + Manganese [cytosol] -> H+ [cytosol] + Manganese [periplasm]
   Genes: k141_172_81 or k141_40_54

94. Manganese transport in via permease (no H+)
   Manganese [periplasm] -> Manganese [cytosol]
   Genes: k141_195_35

95. Manganese Mn2 transport via ABC system periplasm, EC 3.6.3.35
   ATP [cytosol] + H2O [cytosol] + Manganese [periplasm] -> ADP [cytosol] + H+ [cytosol] + Manganese [cytosol] + Phosphate [cytosol]
   Genes: k141_215_251 or (k141_215_252 and k141_54_87) or (k141_54_86 and k141_54_87 and k141_54_88) or (k141_54_86 and k141_54_87 and k141_54_88 and k141_54_89)

96. Nickle (Ni+2) ABC transporter (periplasm), EC 3.6.3.24
   ATP [cytosol] + H2O [cytosol] + Nickel [cytosol] -> ADP [cytosol] + H+ [cytosol] + Nickel [periplasm] + Phosphate [cytosol]
   Genes: k141_48_55 or k141_48_56 or k141_48_85

97. Nickel (+2) transport in via permease (no H+)
   Nickel [periplasm] -> Nickel [cytosol]
   Genes: k141_179_33 or k141_30_81

98. Nickle (Ni+2) transport out via proton antiport (periplasm)
   H+ [periplasm] + Nickel [cytosol] -> H+ [cytosol] + Nickel [periplasm]
   Genes: k141_172_81 or k141_40_54

99. Nickel transport via ABC system (uptake, periplasm), EC 3.6.3.24
   ATP [cytosol] + H2O [cytosol] + Nickel [periplasm] -> ADP [cytosol] + H+ [cytosol] + Nickel [cytosol] + Phosphate [cytosol]
   Genes: k141_36_31 or k141_48_59 or (k141_141_51 and k141_215_71) or (k141_48_55 and k141_48_56 and k141_48_57 and k141_48_58 and k141_48_59)

100. Nitrite transport in via proton symport, reversible (periplasm)
   H+ [periplasm] + Nitrite [periplasm] -> H+ [cytosol] + Nitrite [cytosol]
   Genes: k141_136_37 or k141_25_28 or k141_48_184 or k141_54_10

101. Nitrate transport in via nitrite antiport (periplasm)
   Nitrite [cytosol] + Nitrate [periplasm] -> Nitrite [periplasm] + Nitrate [cytosol]
   Genes: k141_25_28 or k141_54_10

102. Zinc (Zn+2) ABC transporter, efflux (periplasm), EC 3.6.3.5
   ATP [cytosol] + H2O [cytosol] + Zinc [cytosol] -> ADP [cytosol] + H+ [cytosol] + Phosphate [cytosol] + Zinc [periplasm]
   Genes: k141_48_85

103. Zinc transport in via permease (no H+)
   Zinc [periplasm] -> Zinc [cytosol]
   Genes: k141_195_35

104. Zinc (Zn+2) transport out via proton antiport (periplasm)
   H+ [periplasm] + Zinc [cytosol] -> H+ [cytosol] + Zinc [periplasm]
   Genes: k141_172_81 or k141_40_54

105. Zinc (Zn+2) transport via ABC system (periplasm), EC 3.6.3.5
   ATP [cytosol] + H2O [cytosol] + Zinc [periplasm] -> ADP [cytosol] + H+ [cytosol] + Phosphate [cytosol] + Zinc [cytosol]
   Genes: k141_215_251 or (k141_215_250 and k141_215_252) or (k141_215_252 and k141_54_87) or (k141_215_250 and k141_215_251 and k141_215_252)